One subsystem of AGORA2 Salmonella enterica subsp enterica serovar Enteritidis str 543463 22 17, a genome-scale metabolic model of Salmonella enterica subsp enterica serovar Enteritidis str 543463 22 17, version 2.01: 10 reactions and 7 genes.

reaction | equation | compartment | EC | gene rule | PMID
acetyl-CoA C-acyltransferase (butanoyl-CoA) (r) | Acetyl-CoA + Butanoyl-CoA <-> 3-Oxohexanoyl-CoA + CoA | cytosol | 2.3.1.16 | (SEEE2217_RS27550 or SEEE2217_RS38050) or (SEEE2217_RS38050 or SEEE2217_RS27550 or SEEE2217_RS35665) | -
acetyl-CoA C-acyltransferase (hexanoyl-CoA) (r) | Acetyl-CoA + Hexanoyl-CoA (n-C6:0CoA) <-> 3-Oxooctanoyl-CoA + CoA | cytosol | 2.3.1.16 | SEEE2217_RS27550 or SEEE2217_RS38050 | -
acetyl-CoA C-acyltransferase (octanoyl-CoA) (r) | Acetyl-CoA + Octanoyl-CoA (n-C8:0CoA) <-> 3-Oxodecanoyl-CoA + CoA | cytosol | 2.3.1.16 | SEEE2217_RS27550 or SEEE2217_RS38050 | -
acetyl-CoA C-acyltransferase (decanoyl-CoA) (r) | Acetyl-CoA + Decanoyl-CoA (n-C10:0CoA) <-> 3-Oxododecanoyl-CoA + CoA | cytosol | 2.3.1.16 | SEEE2217_RS38050 or SEEE2217_RS27550 | -
acetyl-CoA C-acyltransferase (dodecanoyl-CoA) (r) | Acetyl-CoA + Dodecanoyl-CoA (n-C12:0CoA) <-> 3-Oxotetradecanoyl-CoA + CoA | cytosol | 2.3.1.16 | SEEE2217_RS38050 or SEEE2217_RS27550 | -
acetyl-CoA C-acyltransferase (tetradecanoyl-CoA) (r) | Acetyl-CoA + Tetradecanoyl-CoA (n-C14:0CoA) <-> 3-oxopalmitoyl-CoA(4-) + CoA | cytosol | 2.3.1.16 | SEEE2217_RS27550 or SEEE2217_RS38050 | -
Acetyl Coenzyme A Acp Transacylase | acyl carrier protein + Acetyl-CoA <-> Acetyl-ACP + CoA | cytosol | 2.3.1.38 | SEEE2217_RS46440 and SEEE2217_RS46420 | -
Butyrobetainyl-CoA conversion to crotonobetainyl-CoA | gamma-butyrobetainyl-CoA + NAD+ <-> crotonobetainyl-CoA + H+ + NADH | cytosol | - | - | -
crotonobetainyl-CoA: carnitine CoA transferase | L-Carnitine + crotonobetainyl-CoA <-> L-Carnitinyl-CoA + crotonobetaine | cytosol | 2.8.3.21 | SEEE2217_RS41960 | -
Malonyl Coenzyme A-Acp Transacylase | acyl carrier protein + Malonyl-CoA <-> CoA + Malonyl-[acyl-carrier protein] | cytosol | 2.3.1.85 | SEEE2217_RS46435 | -

Genes: SEEE2217_RS27550, SEEE2217_RS38050, SEEE2217_RS35665, SEEE2217_RS46440, SEEE2217_RS46420, SEEE2217_RS41960, SEEE2217_RS46435

Subsystem: Fatty acid oxidation